Prevotella_corporis_DSM_18810 (opencobra/cobratoolbox): Arginine and Proline Metabolism
Organism: Prevotella corporis DSM 18810 = JCM 8529
14 reactions and 10 genes.

1. 1-Pyrroline-4-hydroxy-2-carboxylate aminohydrolase (decyclizing)
   H2O + H+ + 1-Pyrroline-4-hydroxy-2-carboxylate ⇌ Ammonium + 2,5-Dioxopentanoate  (cytosol)
   Genes: g.207237.CDS.1481

2. N-acetylornithine carbamoyltransferase
   Carbamoyl phosphate + N(2)-acetyl-L-ornithine → phosphate + N-Acetyl-L-citrulline  (cytosol)
   Genes: g.207237.CDS.2561

3. arginine decarboxylase, EC 4.1.1.19
   H+ + L-argininium(1+) → CO2 + agmatinium(2+)  (cytosol)
   Genes: g.207237.CDS.332

4. Agmantine deiminase
   H2O + agmatinium(2+) → Ammonium + N-Carbamoylputrescine  (cytosol)
   Genes: g.207237.CDS.604

5. N-Carbamoylputrescine amidase
   H2O + 2 H+ + N-Carbamoylputrescine → Ammonium + CO2 + Putrescine  (cytosol)
   Genes: g.207237.CDS.970

6. L-erythro-4-Hydroxyglutamate:2-oxoglutarate aminotransferase, EC 2.6.1.23
   2-Oxoglutarate + erythro-4-hydroxy-L-glutamate(1-) → L-glutamate(1-) + 4-hydroxy-2-oxoglutarate(2-)  (cytosol)
   Genes: g.207237.CDS.1064 or g.207237.CDS.476

7. gamma-glutamyl-gamma aminobutyric acid dehydrogenase, EC 1.2.1.-
   H2O + NADP+ + gamma-glutamyl-gamma-butyraldehyde ⇌ 2 H+ + NADPH + gamma-glutamyl-gamma aminobutyric acid  (cytosol)
   Genes: g.207237.CDS.301

8. Gamma-glutamyl-gamma aminobutyric acid dehydrogenase, NAD
   H2O + NAD+ + gamma-glutamyl-gamma-butyraldehyde ⇌ 2 H+ + NADH + gamma-glutamyl-gamma aminobutyric acid  (cytosol)
   Genes: g.207237.CDS.301

9. methylthioadenosine nucleosidase, EC 3.2.2.16, 3.2.2.9
   H2O + 5-Methylthioadenosine → Adenine + 5-Methylthio-D-ribose  (cytosol)
   Genes: g.207237.CDS.703 and g.207237.CDS.703

10. L-ProlineNADP+ 5-oxidoreductase
   NADP+ + L-proline ⇌ 2 H+ + NADPH + 1-Pyrroline-5-carboxylate  (cytosol)
   Genes: g.207237.CDS.1804

11. L-ProlineNAD+ 5-oxidoreductase, EC 1.5.1.2, 1.5.99.8
   NAD+ + L-proline → 2 H+ + NADH + 1-Pyrroline-5-carboxylate  (cytosol)
   Genes: g.207237.CDS.1804

12. putative succinylornthine synthesis (hypothetical reaction)
   Succinate + Ornithine → H2O + N2-Succinyl-L-ornithine  (cytosol)

13. N-succinyl-L-ornithine transcarbamylase
   Carbamoyl phosphate + N2-Succinyl-L-ornithine → phosphate + N-succinyl-L-citrulline  (cytosol)

14. N-succinyl-L-citrulline desuccinylase (spontaneous)
   H2O + N-succinyl-L-citrulline → H+ + Succinate + L-citrulline  (cytosol)